One subsystem of Path2Models BMID000000141558, a genome-scale metabolic model of Neisseria lactamica (strain 020-06): 4 reactions and 1 gene.
The model assigns no subsystems; reactions are grouped by the KEGG pathway of their KEGG reaction, so a group may be only a fragment of its pathway. Arrows are two-way because the pipeline did not curate directions.

- 1-alkyl-sn-glycero-3-phosphocholine + fatty acid anion <=> 2-acyl-1-alkyl-sn-glycero-3-phosphocholine + H2O in the intracellular. Plasmanylcholine 2-acylhydrolase (EC 3.1.1.4), encoded by NLA_5020. KEGG R07387.
- 1-alkyl-sn-glycero-3-phosphocholine + acyl-CoA <=> CoA + 2-acyl-1-alkyl-sn-glycero-3-phosphocholine in the intracellular. Acyl-CoA:1-alkyl-sn-glycero-3-phosphocholine O-acyltransferase (EC 2.3.1.23, 2.3.1.63), encoded by NLA_5020. KEGG R03438.
- 1-(alk-1-enyl)-sn-glycero-3-phosphoethanolamine + fatty acid anion <=> 1-(alk-1-enyl)-2-acyl-sn-glycero-3-phosphoethanolamine + H2O in the intracellular. Plasmenylethanolamine 2-acylhydrolase (EC 3.1.1.4), encoded by NLA_5020. KEGG R07379.
- CoA + 1-(alk-1-enyl)-2-acyl-sn-glycero-3-phosphoethanolamine <=> acyl-CoA + 1-(alk-1-enyl)-sn-glycero-3-phosphoethanolamine in the intracellular. Acyl-CoA:1-alkenylglycerophosphoethanolamine O-acyltransferase (EC 2.3.1.121), encoded by NLA_5020. KEGG R04413.

Subsystem: Ether lipid metabolism